Pathway: beta-Lactam resistance - Pseudomonas chlororaphis subsp. piscium
KEGG pathway pchp01501
Organism: Pseudomonas chlororaphis subsp. piscium (Prokaryotes > Bacteria > other Gammaproteobacteria > Pseudomonas)
Projected from a reference pathway through KEGG orthologs, so not all of it need apply to this organism.
Only part of this genome's gene assignments is listed here.
Class: Human Diseases > Drug resistance: antimicrobial

The beta-lactam antibiotics are the most widely used group of antibiotics, which exert their effect by interfering with the structural crosslinking of peptidoglycans in bacterial cell walls. Over the past decades, a rapid increase in the number of beta-lactam-resistant clinical isolates is observed. Bacterial resistance to beta-lactam antibiotics can be achieved by any of the following strategies: producing inactivating enzymes called beta-lactamases, altering the beta-lactam targets of penicillin-binding proteins (PBPs), reducing transport of beta-lactams into the periplasmic space via changes in porins, and using the mechanisms for exclusion of beta-lactams by way of efflux pumps. Resistance may result from intrinsic properties of organisms, through gene mutations, and through plasmid- and transposon-specified genes.

[Interactions and regulation (reference wiring, genes placed by orthology)]
* Key: -> activation, -| inhibition, => induced expression, =| repressed expression, --- binding, -+- dissociation, ..> indirect effect, -/- lost interaction, ... state change.
* UDPMurNAc(oyl-L-Ala-D-gamma-Glu-L-Lys-D-Ala-D-Ala) -| C4K32_4224 [ampR]
* C4K32_4224 [ampR] =| C4K32_4225 [ampC]
* Colistin (INN)/Polymyxin B (INN) -> C4K32_2590 [parS] (indirect effect)
* C4K32_4225 [ampC] -| beta-Lactam antibiotics
* beta-Lactam antibiotics -| C4K32_0456 [mrcA]; C4K32_5156 [ftsI]; C4K32_1422 [oprM] group (C4K32_1422 [oprM], C4K32_2481 [oprM], C4K32_3523 [oprM], C4K32_3630 [oprM])
* beta-Lactam antibiotics -> C4K32_1351 [ampG] (indirect effect)
* C4K32_1351 [ampG] -> C4K32_2045 [nagZ] (indirect effect)
* C4K32_2045 [nagZ] -| C4K32_4224 [ampR] (indirect effect)

[Genes]
* C4K32_2045: beta-N-acetylhexosaminidase [K01207; EC 3.2.1.52]
* C4K32_4225: beta-lactamase class C [K01467; EC 3.5.2.6]
* C4K32_5156: cell division protein FtsI (penicillin-binding protein 3) [K03587; EC 3.4.16.4]
* C4K32_0456: penicillin-binding protein 1A [K05366; EC 2.4.99.28, 3.4.16.4]
* C4K32_1351: MFS transporter, PAT family, beta-lactamase induction signal transducer AmpG [K08218]
* C4K32_4224: LysR family transcriptional regulator, regulator of gene expression of beta-lactamase [K17850]
* C4K32_2590: two-component system, OmpR family, sensor kinase ParS [K18072; EC 2.7.13.3]
* C4K32_1422: Multidrug efflux system, outer membrane factor lipoprotein OprM [K18139]
* C4K32_2481: hypothetical protein [K18139]
* C4K32_3523: Efflux transport system, outer membrane factor (OMF) lipoprotein [K18139]
* C4K32_3630: Multidrug efflux system, outer membrane factor lipoprotein OprM [K18139]
